Organism: Bos taurus
Category: Metabolic
Propagated by homology from PW039987

Summary
A triglyceride (TG, triacylglycerol, TAG, or triacylglyceride) is an ester derived from glycerol and three fatty acids. Triglycerides are the main constituents of body fat in humans and other animals, as well as vegetable fat. They are also present in the blood to enable the bidirectional transference of adipose fat and blood glucose from the liver, and are a major component of human skin oils. (Wikipedia) De novo biosynthesis of triglycerides is also known as the phosphatidic acid pathway, and it is mainly associated with the liver and adipose tissue. All membrane-localized enzymes are coloured dark green in the image. First, dihydroxyacetone phosphate (or glycerone phosphate) from glycolysis is used by the cytosolic enzyme glycerol-3-phosphate dehydrogenase [NAD(+)] to synthesize sn-glycerol 3-phosphate. Second, the mitochondrial outer membrane enzyme glycerol-3-phosphate acyltransferase esterifies an acyl-group to the sn-1 position of sn-glycerol 3-phosphate to form 1-acyl-sn-glycerol 3-phosphate (lysophosphatidic acid or LPA). The next three steps are localized to the endoplasmic reticulum membrane. The enzyme 1-acyl-sn-glycerol-3-phosphate acyltransferase converts LPA into phosphatidic acid (1,2-diacyl-sn-glycerol 3-phosphate) by esterifying an acyl-group to the sn-2 position of the glycerol backbone. Next, magnesium-dependent phosphatidate phosphatase catalyzes the conversion of phosphatidic acid into diacylglycerol. Last, the enzyme diacylglycerol O-acyltransferase synthesizes triacylglycerol from diacylglycerol and a fatty acyl-CoA.

Reactions among these elements
1. Dihydroxyacetone phosphate + NADH => Glycerol 3-phosphate + NAD; enzyme: Glycerol-3-phosphate dehydrogenase [NAD(+)], cytoplasmic (GPD1)
2. Anteisopentacosanoyl-CoA + Glycerol 3-phosphate => Coenzyme A + LysoPA(a-25:0/0:0); enzyme: Glycerol-3-phosphate acyltransferase (GNPAT)
3. LysoPA(a-25:0/0:0) + Octanoyl-CoA => Coenzyme A + PA(a-25:0/8:0); enzyme: 1-Acyl-sn-glycerol-3-phosphate acyltransferase
4. PA(a-25:0/8:0) + Water => DG(a-25:0/8:0/0:0) + Phosphate; enzyme: Phosphatidate phosphatase
5. DG(a-25:0/8:0/0:0) + Decanoyl-CoA => TG(a-25:0/8:0/10:0) + Coenzyme A; enzyme: Diacylglycerol O-acyltransferase

Proteins
Glycerol-3-phosphate dehydrogenase [NAD(+)], cytoplasmic (GPD1, Q5EA88)

Metabolites
Anteisopentacosanoyl-CoA; Coenzyme A; Decanoyl-CoA; DG(a-25:0/8:0/0:0); Dihydroxyacetone phosphate; Glycerol 3-phosphate; Hydrogen Ion; LysoPA(a-25:0/0:0); NAD; NADH; Octanoyl-CoA; PA(a-25:0/8:0); Phosphate; TG(a-25:0/8:0/10:0); Water

Pathway: De Novo Triacylglycerol Biosynthesis TG(a-25:0/8:0/10:0) (PW164899)